NT5024 (franciscozorrilla/melanie_screen_GEMs): Pyruvate metabolism
Organism: an organism or community that the file does not name
12 reactions and 11 genes.
The model file names no subsystems; reactions are grouped by the subsystem or pathway that their identifiers have in BiGG, VMH, KEGG or MetaCyc, so a group may be only a fragment of its pathway.

- Acetate + ATP ⇌ Acetyl phosphate + ADP in the cytosol. Acetate kinase (EC 2.7.2.15), encoded by NZ_CP089331_1_1613 or NZ_CP089331_1_621.
- Acetyl-CoA + Phosphate ⇌ Acetyl phosphate + CoA in the cytosol. Phosphotransacetylase (EC 2.3.1.8), encoded by NZ_CP089331_1_1612.
- Acetate + ATP + CoA → Acetyl-CoA + AMP + Diphosphate in the cytosol. Acetyl-CoA synthetase (EC 6.2.1.1), encoded by NZ_CP089331_1_2168.
- Acetaldehyde + CoA + NAD+ ⇌ Acetyl-CoA + H+ + NADH in the cytosol. Acetaldehyde dehydrogenase (acetylating) (EC 1.2.1.10), encoded by NZ_CP089331_1_2662.
- Acetol + H+ + NADPH → (S)-Propane-1,2-diol + NADP+ in the cytosol. Aldose reductase (acetol), no gene assigned.
- L-Lactate ⇌ D-Lactate in the cytosol. Lactate racemase (EC 5.1.2.1), no gene assigned.
- Reduced glutathione + D-Lactaldehyde + NAD+ ⇌ H+ + (R)-S-Lactoylglutathione + NADH in the cytosol. D-Lactaldehyde NAD+ oxidoreductase (glutathione-formylating), no gene assigned.
- ATP [cytosol] + H2O [cytosol] + Sodium [cytosol] → ADP [cytosol] + H+ [cytosol] + Phosphate [cytosol] + Sodium [extracellular space]. Sodium transport out via ABC system (EC 3.6.3.15, 3.6.3.7), encoded by NZ_CP089331_1_1056 and NZ_CP089331_1_1057.
- H+ + Oxaloacetate → CO2 + Pyruvate in the cytosol. Oxaloacetate decarboxylase (EC 4.1.1.3), encoded by NZ_CP089331_1_2350.
- CoA + H+ + Pyruvate + Flavodoxin (oxidized) - obsolete → Acetyl-CoA + CO2 + Flavodoxin (reduced) - obsolete in the cytosol. Pyruvate flavodoxin oxidoreductase (EC 1.2.7.-, 1.2.7.1), encoded by NZ_CP089331_1_2212 or (NZ_CP089331_1_2212 and NZ_CP089331_1_698).
- Acetaldehyde + H+ + NADH → Ethanol + NAD+ in the cytosol. Alcohol dehydrogenase  reverse rxn  acetaldehyde   ethanol (EC 1.1.1.71), encoded by NZ_CP089331_1_2279.
- Ethanol + NAD+ ⇌ Acetaldehyde + H+ + NADH in the cytosol. Alcohol dehydrogenase (ethanol) (EC 1.1.1.71), encoded by NZ_CP089331_1_2279.

Genes: NZ_CP089331_1_2662, NZ_CP089331_1_1613, NZ_CP089331_1_621, NZ_CP089331_1_2168, NZ_CP089331_1_2279, NZ_CP089331_1_1056, NZ_CP089331_1_1057, NZ_CP089331_1_2350, NZ_CP089331_1_2212, NZ_CP089331_1_698, NZ_CP089331_1_1612